One subsystem of GCA_000828055.2 (dienerlab/2026_strain_course), a genome-scale metabolic model of an organism or community that the file does not name: 7 reactions and 6 genes.

1. diphosphate phosphohydrolase, EC 3.6.1.1
   H2O + PPi => 2 Phosphate + H+  (cytosol)
   Genes: CP010523_2_4054 or CP010523_2_4618

2. Triphosphate phosphohydrolase, EC 3.6.1.1
   H2O + Triphosphate => PPi + Phosphate + H+  (cytosol)
   Genes: CP010523_2_4054 or CP010523_2_4618

3. ATP:ribose-1,5-bisphosphate phosphotransferase, EC 2.7.4.23
   ATP + Ribose 1,5-bisphosphate <=> H+ + ADP + PRPP  (cytosol)
   Genes: CP010523_2_4746

4. AMP:diphosphate phospho-D-ribosyltransferase, EC 2.4.2.7
   Adenine + PRPP => PPi + H+ + AMP  (cytosol)
   Genes: CP010523_2_3931 or CP010523_2_4129 or CP010523_2_4241

5. GMP:diphosphate 5-phospho-alpha-D-ribosyltransferase, EC 2.4.2.7
   PRPP + Guanine => PPi + H+ + GMP  (cytosol)
   Genes: CP010523_2_3931 or CP010523_2_4129 or CP010523_2_4241

6. 1-(5'-Phosphoribosyl)-5-amino-4-imidazolecarboxamide:pyrophosphate phosphoribosyltransferase, EC 2.4.2.7
   PRPP + 5-Amino-4-imidazolecarboxyamide => PPi + H+ + AICAR  (cytosol)
   Genes: CP010523_2_3931

7. adenine phosphoribosyltransferase, EC 2.4.2.7
   PPi + H+ + AICAR <=> PRPP + C04051  (cytosol)
   Genes: CP010523_2_3931

Genes: CP010523_2_4054, CP010523_2_4618, CP010523_2_3931, CP010523_2_4129, CP010523_2_4241, CP010523_2_4746

Subsystem: (aminomethyl)phosphonate degradation